One subsystem of Path2Models BMID000000141927, a genome-scale metabolic model of Leuconostoc mesenteroides subsp. mesenteroides J18: 3 reactions and 6 genes.
The model assigns no subsystems; reactions are grouped by the KEGG pathway of their KEGG reaction, so a group may be only a fragment of its pathway. Arrows are two-way because the pipeline did not curate directions.

1. D-alanine:D-alanine ligase (ADP-forming), EC 6.3.2.4
   H(+) + D-alanyl-D-alanine + ADP + phosphate ⇌ 2 D-alanine zwitterion + ATP  (intracellular)
   Genes: MI1_01070

2. alanine racemase, EC 5.1.1.1
   D-alanine zwitterion ⇌ L-alanine zwitterion  (intracellular)
   Genes: MI1_01835 or MI1_07885 or MI1_08470

3. D-Alanine:poly(ribitol phosphate) ligase (AMP-forming), EC 6.1.1.13
   H(+) + diphosphate(3-) + AMP + O-D-alanyl-poly(ribitol phosphate) ⇌ D-alanine zwitterion + poly(ribitol phosphate) + ATP  (intracellular)
   Genes: MI1_07900 or MI1_07910

Subsystem: D-Alanine metabolism